One subsystem of Cacetobut_824Reg_malt (ErlonMendes/Engenharia-Quimica-MATLAB), a genome-scale metabolic model of Clostridium acetobutylicum ATCC 824: 19 reactions and 31 genes.

reaction | equation | compartment | EC | gene rule | PMID
L-arabinose isomerase | L-Arabinose <=> L-Ribulose | cytosol | 5.3.1.4, 5.3.1.5 | CAC1342 or CAC1346 | -
fructokinase | ATP + D-Fructose => ADP + H+ + D-Fructose 6-phosphate | cytosol | - | CAC1523 or CAC0424 | -
mannose-6-phosphate isomerase | D-Mannose 6-phosphate <=> D-Fructose 6-phosphate | cytosol | 5.3.1.8 | CAC2918 or CAC1388 | -
galactokinase | ATP + D-Galactose => ADP + H+ + alpha-D-Galactose 1-phosphate | cytosol | - | CAC2959 | -
UDPglucose--hexose-1-phosphate uridylyltransferase | alpha-D-Galactose 1-phosphate + UDPglucose <=> D-Glucose 1-phosphate + UDPgalactose | cytosol | 2.7.7.12 | CAC2844 or CAC2961 | -
phosphoglucomutase | D-Glucose 1-phosphate <=> alpha-D-glucose 6-phosphate | cytosol | 5.4.2.2, 5.4.2.5, 5.4.2.8 | CAC2337 | -
UDPglucose 4-epimerase | UDPglucose <=> UDPgalactose | cytosol | 5.1.3.2 | CAC1429 or CAC2960 or CAC2334 or CAC0794 | -
xylulokinase | ATP + D-Xylulose => ADP + H+ + D-Xylulose 5-phosphate | cytosol | 2.7.1.17 | CAC2612 | -
L-ribulose-phosphate 4-epimerase | L-Ribulose 5-phosphate <=> D-Xylulose 5-phosphate | cytosol | 5.1.3.4 | CAC1341 | -
phosphomannomutase | D-Mannose 1-phosphate <=> D-Mannose 6-phosphate | cytosol | 5.4.2.8 | CAC2337 or CAC2981 | -
aldose-1-epimerase | alpha D-Glucose <=> beta D-Glucose | cytosol | 5.1.3.3 | CAC1349 | -
D-mannonate hydrolyase | D-Mannonate => H2O + 2-Dehydro-3-deoxy-D-gluconate | cytosol | 4.2.1.8 | CAC1332 | -
2-dehydro-3-deoxygluconokinase | ATP + 2-Dehydro-3-deoxy-D-gluconate => ADP + H+ + 2-Dehydro-3-deoxy-D-gluconate 6-phosphate | cytosol | 2.7.1.178, 2.7.1.45 | CAC0395 | -
glycogen phosphorylase | Phosphate + (R)-Glycerate => D-Glucose 1-phosphate | cytosol | - | CAC1664 or CAC0857 | -
glucuronate isomerase (D-glucuronate) | D-Glucuronate <=> D-Fructuronate | cytosol | 5.3.1.12 | CAC0692 | -
glucuronate isomerase (D-galacturonate) | D-Galacturonate <=> D-Tagaturonate | cytosol | 5.3.1.12 | CAC0692 | -
phosphoglucomutase | beta-D-glucose 1-phosphate <=> beta-D-glucose 6-phosphate | cytosol | - | CAC2614 or CAC0153 or CAC0855 or CAC0632 | -
dTDPglucose 4,6-dehydratase | dTDPglucose => H2O + dTDP-4-dehydro-6-deoxy-D-glucose | cytosol | 4.2.1.46 | CAC2166 or CAC2332 | -
alpha-amylase | Starch C12H20O10 => Dextrin C12H20O10 | extracellular space | - | CAP0098 or CAP0168 | -

Genes: CAC1342, CAC1346, CAC1523, CAC0424, CAC2959, CAC2612, CAC2337, CAC2981, CAC0395, CAC2918, CAC1388, CAC1349, CAC1332, CAC1664, CAC0857, CAC0692, CAC1429, CAC2960, CAC2334, CAC0794, CAC2614, CAC0153, CAC0855, CAC0632, CAC1341, CAC2844, CAC2961, CAC2166, CAC2332, CAP0098, CAP0168

Subsystem: Sugars metabolism